N-glycan degradation in Cutibacterium acnes TypeIA2 P acn17
Subsystem of AGORA2 Cutibacterium acnes TypeIA2 P acn17, a genome-scale metabolic model of Cutibacterium acnes TypeIA2 P acn17, version 2.01. It holds 7 reactions and 10 genes.

1. Acylneuraminyl hydrolase
   N-acetylneuraminate + GT1b <=> GQ1 + H2O  (cytosol)
   Genes: TIA2EST22_RS04920

2. Acylneuraminyl hydrolase
   N-acetylneuraminate + D-galactosyl-N-acylsphingosine + H+ <=> N-Acetylneuraminyl-Galactosylceramide + H2O  (cytosol)
   Genes: TIA2EST22_RS04920

3. beta-D-mannoside mannohydrolase
   beta-D-Mannoside + H2O <=> D-Mannose + ROH  (cytosol)
   Genes: TIA2EST22_RS05120 or WP_014167234.1

4. D-Glucoside glucohydrolase, EC 3.2.1.20, 3.2.1.22
   D-Glucoside + H2O <=> D-glucose + ROH  (cytosol)
   Genes: TIA2EST22_RS05120 or WP_014167234.1

5. beta-L-galactose-1-phosphate phosphohydrolase
   D-galactopyranose 1-phosphate + H2O <=> L-Galactose + phosphate  (cytosol)
   Genes: WP_032496928.1

6. D-Fuconate hydro-lyase
   D-Fuconate <=> 2-Dehydro-3-deoxy-D-fuconate + H2O  (cytosol)
   Genes: WP_002518528.1

7. D-Galactosyl-N-acetyl-D-galactosaminyl-(N-acetylneuraminyl)-D- galactosyl-D-glucosylceramide galactohydrolase
   ganglioside GM1 + H2O <=> N-Acetyl-D-galactosaminyl-1,4-beta-N-acetylneuraminyl-2,3-alpha-D- galactosyl-1,4-beta-D-glucosylceramide + D-Galactose  (cytosol)
   Genes: TIA2EST22_RS08990 or WP_014167312.1 or WP_002530322.1 or TIA2EST22_RS08420 or TIA2EST22_RS08425